SRR9219863.asm1 (Gibbons-Lab/2021_microbiome_course_data): Fatty Acid Metabolism
Organism: an organism or community that the file does not name
142 reactions and 20 genes.
The model file names no subsystems; reactions are grouped by the subsystem or pathway that their identifiers have in BiGG, VMH, KEGG or MetaCyc, so a group may be only a fragment of its pathway.

- 3-Hydroxypentoyl-CoA + NADP+ → 3 Oxopentanoyl CoA + H+ + NADPH in the cytosol. 3R 3 Hydroxypentanoyl CoA reductase, encoded by k141_716_80.
- 3 Oxopentanoyl CoA + CoA → Acetyl-CoA + Propanoyl-CoA in the cytosol. 3 Oxopentanoyl CoA thiolase, encoded by k141_716_79.
- Acetyl-CoA + 8 H+ + 3 Malonyl CoA + 6 NADPH → 3 CO2 + 4 CoA + 2 H2O + 6 NADP+ + Octanoate (n-C8:0) in the cytosol. Fatty acid synthase  n C80   lumped reaction (EC 2.3.1.85), encoded by k141_138_4 or k141_745_151.
- 3 H+ + Malonyl CoA + 2 NADPH + Octanoate (n-C8:0) → CO2 + CoA + Decanoate (n-C10:0) + H2O + 2 NADP+ in the cytosol. Fatty acid synthase  n C100 (EC 2.3.1.85), encoded by k141_138_4 or k141_745_151.
- Decanoate (n-C10:0) + 3 H+ + Malonyl CoA + 2 NADPH → CO2 + CoA + Dodecanoate (n-C12:0) + H2O + 2 NADP+ in the cytosol. Fatty acid synthase  n C120 (EC 2.3.1.85), encoded by k141_138_4 or k141_745_151.
- Dodecanoate (n-C12:0) + 3 H+ + Malonyl CoA + 2 NADPH → CO2 + CoA + H2O + 2 NADP+ + Tetradecanoate (n-C14:0) in the cytosol. Fatty acid synthase  n C140 (EC 2.3.1.85), encoded by k141_138_4 or k141_499_62 or k141_745_151.
- ATP + 7 CoA + 6 FAD + 6 H2O + 6 NAD+ + Tetradecanoate (n-C14:0) → 7 Acetyl-CoA + AMP + 6 FADH2 + 6 H+ + 6 NADH + Diphosphate in the cytosol. Fatty acid oxidation (tetradecanoate), encoded by k141_37_11 and k141_37_9 and k141_745_87 and k141_887_117.
- 3 H+ + Malonyl CoA + 2 NADPH + Tetradecanoate (n-C14:0) → CO2 + CoA + H2O + Hexadecanoate (n-C16:0) + 2 NADP+ in the cytosol. Fatty acid synthase  n C160 (EC 2.3.1.85), encoded by k141_138_4 or k141_745_151.
- ATP + 8 CoA + 7 FAD + 7 H2O + Hexadecanoate (n-C16:0) + 7 NAD+ → 8 Acetyl-CoA + AMP + 7 FADH2 + 7 H+ + 7 NADH + Diphosphate in the cytosol. Fatty acid oxidation (n-C16:0), encoded by k141_37_11 and k141_37_9 and k141_745_87 and k141_887_117.
- 3 H+ + Hexadecanoate (n-C16:0) + Malonyl CoA + 2 NADPH → CO2 + CoA + H2O + 2 NADP+ + Octadecanoate (n-C18:0) in the cytosol. Fatty acid synthase  n C180 (EC 2.3.1.85), encoded by k141_138_4 or k141_745_151.
- ATP + 9 CoA + 8 FAD + 8 H2O + 8 NAD+ + Octadecanoate (n-C18:0) → 9 Acetyl-CoA + AMP + 8 FADH2 + 8 H+ + 8 NADH + Diphosphate in the cytosol. Fatty acid oxidation (octadecanoate), encoded by k141_37_11 and k141_37_9 and k141_745_87 and k141_887_117.
- 4 H+ + Hexadecanoate (n-C16:0) + Malonyl CoA + 3 NADPH + O2 → CO2 + CoA + 3 H2O + 3 NADP+ + Octadecenoate (n-C18:1) in the cytosol. Fatty acid synthase  n C181, encoded by k141_745_151.
- ATP + 9 CoA + 7 FAD + 8 H2O + 8 NAD+ + Octadecenoate (n-C18:1) → 9 Acetyl-CoA + AMP + 7 FADH2 + 8 H+ + 8 NADH + Diphosphate in the cytosol. FAO10, encoded by k141_37_11 and k141_37_9 and k141_745_87 and k141_887_117.
- 4 H+ + Malonyl CoA + 3 NADPH + O2 + Tetradecanoate (n-C14:0) → CO2 + CoA + 3 H2O + Hexadecenoate (n-C16:1) + 3 NADP+ in the cytosol. Fatty acid synthase  n C161, encoded by k141_745_151.
- ATP + 8 CoA + 6 FAD + 7 H2O + Hexadecenoate (n-C16:1) + 7 NAD+ → 8 Acetyl-CoA + AMP + 6 FADH2 + 7 H+ + 7 NADH + Diphosphate in the cytosol. FAO11, encoded by k141_37_11 and k141_37_9 and k141_745_87 and k141_887_117.
- ATP + CoA + Dodecanoate (n-C12:0) → AMP + Dodecanoyl-CoA (n-C12:0CoA) + Diphosphate in the cytosol. Long-Chain-Fatty-Acid Coenzyme A Ligase, encoded by k141_1227_95 or k141_486_1 or k141_745_106.
- FAD + Octadecenoyl-CoA (n-C18:1CoA) ⇌ FADH2 + Trans cis octadeca 2 9 dienoyl CoA in the cytosol. Acyl CoA dehydrogenase  acyl CoA dehydrogenase  oleicyl CoA   C181d9, encoded by k141_766_113.
- S 3 hydroxy 9Z octadecenyl CoA ⇌ H2O + Trans cis octadeca 2 9 dienoyl CoA in the cytosol. 3 hydroxyacyl CoA dehydratase  3 hydroxy  9Z  octadecenyl CoA, encoded by k141_37_7 or k141_716_80.
- 3 hydroxy 11Z octadecenyl CoA ⇌ H2O + Trans cis octadeca 2 11 dienoyl CoA in the cytosol. 3 hydroxyacyl CoA dehydratase  3 hydroxy  11Z  octadecenyl CoA, encoded by k141_37_7 or k141_716_80.
- FAD + Vaccenyl coenzyme A ⇌ FADH2 + Trans cis octadeca 2 11 dienoyl CoA in the cytosol. Acyl CoA dehydrogenase  vaccenyl CoA, encoded by k141_766_113.
- S 3 hydroxy 9Z hexadecenyl CoA ⇌ H2O + (E)-hexadec-2-enoyl-CoA in the cytosol. 3 hydroxyacyl CoA dehydratase  3 hydroxy  9Z  hexadecenyl CoA, encoded by k141_37_7 or k141_716_80.
- FAD + Hexadecenoyl-CoA (n-C16:1CoA) ⇌ FADH2 + (E)-hexadec-2-enoyl-CoA in the cytosol. Acyl CoA dehydrogenase  cis hexadec 9 enoyl CoA, encoded by k141_766_113.
- S 3 hydroxy 7Z tetradecenyl CoA ⇌ H2O + Trans cis tetradeca 2 7 dienoyl CoA in the cytosol. 3 hydroxyacyl CoA dehydratase  3 hydroxy  7Z  tetradecenyl CoA, encoded by k141_37_7 or k141_716_80.
- FAD + Tetradecenoyl-CoA (n-C14:1CoA) ⇌ FADH2 + Trans cis tetradeca 2 7 dienoyl CoA in the cytosol. Acyl CoA dehydrogenase  cis tetradec 7 enoyl CoA, encoded by k141_766_113.
- S 3 hydroxy 5Z dodedecenyl CoA ⇌ Trans cis dodedeca 2 5 dienoyl CoA + H2O in the cytosol. 3 hydroxyacyl CoA dehydratase  3 hydroxy  5Z  dodedecenyl CoA, encoded by k141_37_7 or k141_716_80.
- Cis dodedec 5 enoyl CoA + FAD + H+ ⇌ Trans cis dodedeca 2 5 dienoyl CoA + FADH2 in the cytosol. Acyl CoA dehydrogenase  cis dodedec 5 enoyl CoA  C121d5, encoded by k141_766_113.
- S 3 hydroxy 7Z hexadecenyl CoA ⇌ H2O + Trans cis hexadeca 2 7 dienoyl CoA in the cytosol. 3 hydroxyacyl CoA dehydratase  3 hydroxy  7Z  hexadecenyl CoA, encoded by k141_37_7 or k141_716_80.
- FAD + Cis hexadec 7 enoyl CoA ⇌ FADH2 + Trans cis hexadeca 2 7 dienoyl CoA in the cytosol. Acyl CoA dehydrogenase  cis hexadec 7 enoyl CoA, encoded by k141_766_113.
- 3-hydroxy-(5Z)-dodecenoyl-CoA ⇌ H2O + Trans cis tetradeca 2 5 dienoyl CoA in the cytosol. 3 hydroxyacyl CoA dehydratase  3 hydroxy  5Z  tetradecenyl CoA, encoded by k141_37_7 or k141_716_80.
- FAD + Cis tetradec 5 enoyl CoATetradecenoyl CoA n C141d5CoA ⇌ FADH2 + Trans cis tetradeca 2 5 dienoyl CoA in the cytosol. Acyl CoA dehydrogenase  cis tetradec 5 enoyl CoA, encoded by k141_766_113.
- S 3 hydroxy 6Z octadecenyl CoA ⇌ H2O + Trans cis octadeca 2 6 dienoyl CoA in the cytosol. 3 hydroxyacyl CoA dehydratase  3 hydroxy  6Z  octadecenyl CoA, encoded by k141_37_7 or k141_716_80.
- FAD + Petroselenic coenzyme A + 2 H+ ⇌ FADH2 + Trans cis octadeca 2 6 dienoyl CoA in the cytosol. Acyl CoA dehydrogenase  petroselenyl CoA, encoded by k141_766_113.
- S 3 hydroxy 4Z hexadecenyl CoA ⇌ H2O + Trans cis hexadeca 2 4 dienoyl CoA in the cytosol. 3 hydroxyacyl CoA dehydratase  3 hydroxy  4Z  hexadecenyl CoA, encoded by k141_37_7 or k141_716_80.
- FAD + Cis hexadec 4 enoyl CoA + H+ ⇌ FADH2 + Trans cis hexadeca 2 4 dienoyl CoA in the cytosol. Acyl CoA dehydrogenase  cis hexadec 4 enoyl CoA, encoded by k141_766_113.
- S 3 hydroxy 9Z 12Z octadecedienyl CoA ⇌ H2O + Trans cis cis octadeca 2 9 12 trienoyl CoA in the cytosol. 3 hydroxyacyl CoA dehydratase  3 hydroxy  9Z 12Z  octadec dienyl CoA, encoded by k141_37_7 or k141_716_80.
- FAD + Linoleic coenzyme A ⇌ FADH2 + Trans cis cis octadeca 2 9 12 trienoyl CoA + 2 H+ in the cytosol. Acyl CoA dehydrogenase  linoleic coenzyme A, encoded by k141_766_113.
- 3-hydroxy-(7Z,10Z)-hexadecadienoyl-CoA ⇌ H2O + Trans cis cis hexadeca 2 7 10 trienoyl CoA in the cytosol. 3 hydroxyacyl CoA dehydratase  3 hydroxy  7Z 10Z  hexadec dienyl CoA, encoded by k141_37_7 or k141_716_80.
- FAD + Cis cis hexadec 7 10 dienoyl CoA ⇌ FADH2 + Trans cis cis hexadeca 2 7 10 trienoyl CoA in the cytosol. Acyl CoA dehydrogenase  cis cis hexadec 7 10 dienoyl CoA, encoded by k141_766_113.
- S 3 hydroxy 5Z 8Z tetradecedienyl CoA ⇌ H2O + Trans cis cis tetradec 2 5 8 trienoyl CoA in the cytosol. 3 hydroxyacyl CoA dehydratase  3 hydroxy  5Z 8Z  tetradec dienyl CoA, encoded by k141_37_7 or k141_716_80.
- FAD + Cis cis tetradec 5 8 dienoyl CoA ⇌ FADH2 + Trans cis cis tetradec 2 5 8 trienoyl CoA in the cytosol. Acyl CoA dehydrogenase  cis cis tetradec 5 8 dienoyl CoA, encoded by k141_766_113.
- S 3 hydroxy 6Z dodedecenyl CoA ⇌ Trans cis dodedec 2 6 dienoyl CoA + H2O in the cytosol. 3 hydroxyacyl CoA dehydratase  3 hydroxy  6Z  dodedecenyl CoA, encoded by k141_37_7 or k141_716_80.
- 3 Hydroxy 4Z decenoyl CoA ⇌ 2 trans 4 cis decadienoyl CoA + H2O in the cytosol. 3 hydroxyacyl CoA dehydratase  3 hydroxy  4Z  decenyl CoA, encoded by k141_37_7 or k141_716_80.
- 2 trans 4 cis decadienoyl CoA + H+ + NADPH → Trans-Dec-2-enoyl-CoA + NADP+ in the cytosol. 2 4 dienoyl CoA reductase, encoded by k141_1079_113.
- 4 cis decenoyl CoA + FAD + 2 H+ ⇌ 2 trans 4 cis decadienoyl CoA + FADH2 in the cytosol. Acyl CoA dehydrogenase  4 cis decenoyl CoA, encoded by k141_766_113.
- ATP + CoA + Tetradecenoate (n-C14:1) → AMP + Diphosphate + Tetradecenoyl-CoA (n-C14:1CoA) in the cytosol. Fatty acid  CoA ligase  tetradecenoate (EC 6.2.1.3), encoded by k141_1227_95 or k141_486_1 or k141_745_106.
- ATP [cytosol] + CoA [cytosol] + H+ [periplasm] + Vaccenic acid [periplasm] → AMP [cytosol] + H+ [cytosol] + Diphosphate [cytosol] + Vaccenyl coenzyme A [cytosol]. Fatty acid CoA ligase  octadecenoate transport via vectoral Co A coupling, encoded by k141_1227_95 or k141_677_15.
- H2O + Vaccenyl coenzyme A → CoA + H+ + Vaccenic acid in the cytosol. Palmitoyl Coenzyme A Hydrolase, encoded by k141_730_64.
- ATP [cytosol] + CoA [cytosol] + H+ [periplasm] + Petroselaidic acid [periplasm] → AMP [cytosol] + H+ [cytosol] + Diphosphate [cytosol] + Petroselenic coenzyme A [cytosol]. Fatty acid CoA ligase  petroselenic acid transport via vectoral Co A coupling, encoded by k141_1227_95 or k141_677_15.
- ATP [cytosol] + CoA [cytosol] + H+ [periplasm] + Linoleic acid (all cis C18:2) n-6 [periplasm] → AMP [cytosol] + H+ [cytosol] + Linoleic coenzyme A [cytosol] + Diphosphate [cytosol]. Fatty acid CoA ligase  linoleic acid transport via vectoral Co A coupling, encoded by k141_1227_95 or k141_677_15.
- H2O + Linoleic coenzyme A → CoA + H+ + Linoleic acid (all cis C18:2) n-6 in the cytosol. Linoleoyl-CoA hydrolase (18:2(9Z,12Z)) (EC 3.1.2.2), encoded by k141_730_64.
- ATP + CoA + Hexanoate (n-C6:0) → AMP + Hexanoyl-CoA (n-C6:0CoA) + Diphosphate in the cytosol. Fatty acid  CoA ligase  hexanoate, encoded by k141_1227_95.
- ATP [cytosol] + CoA [cytosol] + H+ [periplasm] + Heptanoate [periplasm] → AMP [cytosol] + H+ [cytosol] + Heptanoyl-COA [cytosol] + Diphosphate [cytosol]. Fatty acid  CoA ligase  heptanoate transport via vectoral Co A coupling, encoded by k141_1227_95 or k141_677_15.
- FAD + Heptanoyl-COA + 2 H+ ⇌ FADH2 + Hep 2 enoyl CoA in the cytosol. Acyl CoA dehydrogenase  heptanoyl CoA, encoded by k141_766_113.
- H2O + Hep 2 enoyl CoA ⇌ 3 Hydroxyheptanoyl CoA in the cytosol. 3 hydroxyacyl CoA dehydratase  3 hydroxyheptanoyl CoA, encoded by k141_37_7 or k141_716_80.
- 3 Hydroxyheptanoyl CoA + NAD+ → 3 oxoheptanoyl CoA + H+ + NADH in the cytosol. 3 hydroxyacyl CoA dehydrogenase   3 oxoheptaryl CoA, encoded by k141_716_80.
- 3 oxoheptanoyl CoA + CoA → Acetyl-CoA + Pentanoyl-CoA in the cytosol. Acetyl CoA C acyltransferase  3 oxoheptaryl CoA, encoded by k141_1164_174 or k141_716_79.
- H2O + Pentanoyl-CoA → CoA + H+ + Pentanoate in the cytosol. Fatty acid CoA thioesterase  pentanoate, encoded by k141_730_64.
- ATP + CoA + Pentanoate → AMP + Diphosphate + Pentanoyl-CoA in the cytosol. Fatty acid  CoA ligase  pentanoate, encoded by k141_1227_95.
- H2O + Heptanoyl-COA → CoA + H+ + Heptanoate in the cytosol. Fatty acid CoA thioesterase  heptanoate, encoded by k141_730_64.
- ATP + CoA + Heptanoate → AMP + Heptanoyl-COA + Diphosphate in the cytosol. Acyl-CoA synthetase (7:0), encoded by k141_1227_95.
- ATP [cytosol] + CoA [cytosol] + H+ [periplasm] + Nonanoate [periplasm] → AMP [cytosol] + H+ [cytosol] + Nonanoyl CoA [cytosol] + Diphosphate [cytosol]. Fatty acid  CoA ligase  nonanoic acid transport via vectoral Co A coupling, encoded by k141_1227_95 or k141_677_15.
- FAD + Nonanoyl CoA ⇌ FADH2 + Nona 2 enoyl CoA + 2 H+ in the cytosol. Acyl CoA dehydrogenase  nonanoyl CoA, encoded by k141_766_113.
- H2O + Nona 2 enoyl CoA ⇌ 3 Hydroxynonanoyl CoA in the cytosol. 3 hydroxyacyl CoA dehydratase  3 hydroxynonanoyl CoA, encoded by k141_37_7 or k141_716_80.
- 3 Hydroxynonanoyl CoA + NAD+ → 3 Oxononanoyl CoA + H+ + NADH in the cytosol. 3 hydroxyacyl CoA dehydrogenase  3 oxononaryl CoA, encoded by k141_716_80.
- 3 Oxononanoyl CoA + CoA → Acetyl-CoA + Heptanoyl-COA in the cytosol. Acetyl CoA C acyltransferase  3 oxononaryl CoA, encoded by k141_1164_174 or k141_716_79.
- H2O + Nonanoyl CoA → CoA + H+ + Nonanoate in the cytosol. Fatty acid CoA thioesterase  nonanoate, encoded by k141_730_64.
- ATP + CoA + Nonanoate → AMP + Nonanoyl CoA + Diphosphate in the cytosol. Fatty acid  CoA ligase  nonanoic acid, encoded by k141_1227_95.
- ATP [cytosol] + CoA [cytosol] + H+ [periplasm] + 10 Phenyldecanoic acid [periplasm] → AMP [cytosol] + H+ [cytosol] + Phenyl Decanoyl CoA Phe C100CoA [cytosol] + Diphosphate [cytosol]. Fatty acid  CoA ligase  Phenyl decanoate transport via vectoral Co A coupling, encoded by k141_1227_95 or k141_677_15.
- FAD + Phenyl Decanoyl CoA Phe C100CoA + 2 H+ ⇌ FADH2 + Phenyl deca 2 enoyl CoA in the cytosol. Acyl CoA dehydrogenase  Phenyldecanoyl CoA, encoded by k141_766_113.
- H2O + Phenyl deca 2 enoyl CoA ⇌ 3 Hydroxyphenyldecanoyl CoA in the cytosol. 3 hydroxyacyl CoA dehydratase  3 hydroxyphenyldecanoyl CoA, encoded by k141_37_7 or k141_716_80.
- 3 Hydroxyphenyldecanoyl CoA + NAD+ → 3 Oxophenyldecanoyl CoA + H+ + NADH in the cytosol. 3 hydroxyacyl CoA dehydrogenase  3 oxophenydecanoyl CoA, encoded by k141_716_80.
- 3 Oxophenyldecanoyl CoA + CoA → Acetyl-CoA + Phenyl Octanoyl CoA Phe C80CoA in the cytosol. Acetyl CoA C acyltransferase  3 oxophenyldecanoyl CoA, encoded by k141_716_79.
- FAD + Phenyl Octanoyl CoA Phe C80CoA + 2 H+ ⇌ FADH2 + Phenyl octa 2 enoyl CoA in the cytosol. Acyl CoA dehydrogenase  Phenyloctanoyl CoA, encoded by k141_766_113.
- H2O + Phenyl octa 2 enoyl CoA ⇌ 3 Hydroxyphenyloctanoyl CoA in the cytosol. 3 hydroxyacyl CoA dehydratase  3 hydroxyphenyloctanoyl CoA, encoded by k141_37_7 or k141_716_80.
- 3 Hydroxyphenyloctanoyl CoA + NAD+ → 3 Oxophenyloctanoyl CoA + H+ + NADH in the cytosol. 3 hydroxyacyl CoA dehydrogenase  3 oxophenyoctanoyl CoA, encoded by k141_716_80.
- 3 Oxophenyloctanoyl CoA + CoA → Acetyl-CoA + Phenyl Hexanoyl CoA Phe C160CoA in the cytosol. Acetyl CoA C acyltransferase  3 oxophenyloctanoyl CoA, encoded by k141_716_79.
- FAD + Phenyl Hexanoyl CoA Phe C160CoA + 2 H+ ⇌ FADH2 + Phenyl hexa 2 enoyl CoA in the cytosol. Acyl CoA dehydrogenase  Phenylhexanoyl CoA, encoded by k141_766_113.
- H2O + Phenyl hexa 2 enoyl CoA ⇌ 3 Hydroxyphenylhexanoyl CoA in the cytosol. 3 hydroxyacyl CoA dehydratase  3 hydroxyphenylhexanoyl CoA, encoded by k141_37_7 or k141_716_80.
- 3 Hydroxyphenylhexanoyl CoA + NAD+ → 3 Oxophenylhexanoyl CoA + H+ + NADH in the cytosol. 3 hydroxyacyl CoA dehydrogenase  3 oxophenyhexanoyl CoA, encoded by k141_716_80.
- 3 Oxophenylhexanoyl CoA + CoA → Acetyl-CoA + 4 Phenyl butyryl CoA Phe C4CoA in the cytosol. Acetyl CoA C acyltransferase  3 oxophenylhexanoyl CoA, encoded by k141_716_79.
- FAD + 4 Phenyl butyryl CoA Phe C4CoA + 2 H+ ⇌ FADH2 + 4 Phenyl but 2 enoyl CoA in the cytosol. Acyl CoA dehydrogenase  Phenylbutyryl CoA, encoded by k141_766_113.
- H2O + 4 Phenyl but 2 enoyl CoA ⇌ 3 Hydroxyphenylbutanoyl CoA in the cytosol. 3 hydroxyacyl CoA dehydratase  3 hydroxyphenylbutyryl CoA, encoded by k141_37_7 or k141_716_80.
- 3 Hydroxyphenylbutanoyl CoA + NAD+ → 3 Oxophenylbutanoyl CoA + H+ + NADH in the cytosol. 3 hydroxyacyl CoA dehydrogenase  3 oxophenybutyryl CoA, encoded by k141_716_80.
- 3 Oxophenylbutanoyl CoA + CoA → Acetyl-CoA + Phenylacetyl-CoA in the cytosol. Acetyl CoA C acyltransferase  3 oxophenylbutyryl CoA, encoded by k141_716_79.
- ATP [cytosol] + CoA [cytosol] + H+ [periplasm] + 5 phenylvaleric acid [periplasm] → AMP [cytosol] + H+ [cytosol] + Diphosphate [cytosol] + Phenyl Pentanoyl CoA Phe C50CoA [cytosol]. Fatty acid  CoA ligase  Phenyl pentanoate transport via vectoral Co A coupling, encoded by k141_1227_95 or k141_677_15.
- FAD + Phenyl Pentanoyl CoA Phe C50CoA + 2 H+ ⇌ FADH2 + Phenyl pent 2 enoyl CoA in the cytosol. Acyl CoA dehydrogenase  Phenylpentanoyl CoA, encoded by k141_766_113.
- H2O + Phenyl pent 2 enoyl CoA ⇌ 3 Hydroxyphenylpentanoyl CoA in the cytosol. 3 hydroxyacyl CoA dehydratase  3 hydroxyphenylpentanoyl CoA, encoded by k141_37_7 or k141_716_80.
- 3 Hydroxyphenylpentanoyl CoA + NAD+ → 3 Oxophenylpentanoyl CoA + H+ + NADH in the cytosol. 3 hydroxyacyl CoA dehydrogenase  3 oxophenypentanoyl CoA, encoded by k141_716_80.
- 3 Oxophenylpentanoyl CoA + CoA → Acetyl-CoA + 3 Phenyl propionyl CoA Phe C30 CoA in the cytosol. Acetyl CoA C acyltransferase  3 oxophenylpentaoyl CoA, encoded by k141_716_79.
- FAD + 3 Phenyl propionyl CoA Phe C30 CoA + 2 H+ ⇌ Cinnamoyl CoA + FADH2 in the cytosol. Acyl CoA dehydrogenase  Phenylpropionyl CoA, encoded by k141_766_113.
- Cinnamoyl CoA + H2O → Trans-Cinnamate + CoA + H+ in the cytosol. Cinnamoyl CoA Hydrolase, no gene assigned.
- ATP [cytosol] + CoA [cytosol] + H+ [periplasm] + 6 Phenylhexanoic acid [periplasm] → AMP [cytosol] + H+ [cytosol] + Phenyl Hexanoyl CoA Phe C160CoA [cytosol] + Diphosphate [cytosol]. Fatty acid  CoA ligase  Phenyl hexanoate transport via vectoral Co A coupling, encoded by k141_1227_95 or k141_677_15.
- ATP [cytosol] + CoA [cytosol] + H+ [periplasm] + 7 Phenylheptanoic acid [periplasm] → AMP [cytosol] + H+ [cytosol] + Phenyl Heptanoyl CoA Phe C70CoA [cytosol] + Diphosphate [cytosol]. Fatty acid  CoA ligase  Phenyl heptanoate transport via vectoral Co A coupling, encoded by k141_1227_95 or k141_677_15.
- FAD + Phenyl Heptanoyl CoA Phe C70CoA + 2 H+ ⇌ FADH2 + Phenyl hepta 2 enoyl CoA in the cytosol. Acyl CoA dehydrogenase  Phenylheptanoyl CoA, encoded by k141_766_113.
- H2O + Phenyl hepta 2 enoyl CoA ⇌ 3 Hydroxyphenylheptanoyl CoA in the cytosol. 3 hydroxyacyl CoA dehydratase  3 hydroxyphenylheptanoyl CoA, encoded by k141_37_7 or k141_716_80.
- 3 Hydroxyphenylheptanoyl CoA + NAD+ → 3 Oxophenylheptanoyl CoA + H+ + NADH in the cytosol. 3 hydroxyacyl CoA dehydrogenase  3 oxophenyheptanoyl CoA, encoded by k141_716_80.
- 3 Oxophenylheptanoyl CoA + CoA → Acetyl-CoA + Phenyl Pentanoyl CoA Phe C50CoA in the cytosol. Acetyl CoA C acyltransferase  3 oxophenylheptanoyl CoA, encoded by k141_716_79.
- ATP [cytosol] + CoA [cytosol] + H+ [periplasm] + 8 Phenyloctanoic acid [periplasm] → AMP [cytosol] + H+ [cytosol] + Phenyl Octanoyl CoA Phe C80CoA [cytosol] + Diphosphate [cytosol]. Fatty acid  CoA ligase  Phenyl octanoate transport via vectoral Co A coupling, encoded by k141_1227_95 or k141_677_15.
- ATP [cytosol] + CoA [cytosol] + H+ [periplasm] + 9 Phenylnonanoic acid [periplasm] → AMP [cytosol] + H+ [cytosol] + Phenyl nonanoyl CoA Phe C90CoA [cytosol] + Diphosphate [cytosol]. Fatty acid  CoA ligase  Phenyl nonanoate transport via vectoral Co A coupling, encoded by k141_1227_95 or k141_677_15.
- FAD + Phenyl nonanoyl CoA Phe C90CoA + 2 H+ ⇌ FADH2 + Phenyl nona 2 enoyl CoA in the cytosol. Acyl CoA dehydrogenase  Phenylnonanoyl CoA, encoded by k141_766_113.
- H2O + Phenyl nona 2 enoyl CoA ⇌ 3 Hydroxyphenylnonanoyl CoA in the cytosol. 3 hydroxyacyl CoA dehydratase  3 hydroxyphenylnonanoyl CoA, encoded by k141_37_7 or k141_716_80.
- 3 Hydroxyphenylnonanoyl CoA + NAD+ → 3 Oxophenylnonanoyl CoA + H+ + NADH in the cytosol. 3 hydroxyacyl CoA dehydrogenase  3 oxophenynonanoyl CoA, encoded by k141_716_80.
- 3 Oxophenylnonanoyl CoA + CoA → Acetyl-CoA + Phenyl Heptanoyl CoA Phe C70CoA in the cytosol. Acetyl CoA C acyltransferase  3 oxophenylnonanoyl CoA, encoded by k141_716_79.
- 6 acetylthiohexanoic acid [periplasm] + ATP [cytosol] + CoA [cytosol] + H+ [periplasm] → 6 Acetylthiohexanoyl CoA [cytosol] + AMP [cytosol] + H+ [cytosol] + Diphosphate [cytosol]. Fatty acid  CoA ligase  6 acetylthiohexanoate transport via vectoral Co A coupling, encoded by k141_1227_95 or k141_677_15.
- 6 Acetylthiohexanoyl CoA + FAD + 2 H+ ⇌ 6 acetylthiohex 2 enoyl CoA + FADH2 in the cytosol. Acyl CoA dehydrogenase  6 acetylthiohexanoyl CoA, encoded by k141_766_113.
- 6 acetylthiohex 2 enoyl CoA + H2O ⇌ 3 Hydroxy 6 acetylthiohexanoyl CoA in the cytosol. 3 hydroxyacyl CoA dehydratase  3 hydroxy 6 acetylthiohexanoyl CoA, encoded by k141_37_7 or k141_716_80.
- 3 Hydroxy 6 acetylthiohexanoyl CoA + NAD+ → 3 Oxo 6 acetylthiohexanoyl CoA + H+ + NADH in the cytosol. 3 hydroxyacyl CoA dehydrogenase  3 oxo 6acetylthiohexanoyl CoA, encoded by k141_716_80.
- 3 Oxo 6 acetylthiohexanoyl CoA + CoA → 4 Acetylthiobutanoyl CoA + Acetyl-CoA in the cytosol. Acetyl CoA C acyltransferase  3 oxo 6 acetylthiohexanoyl CoA, encoded by k141_1164_174 or k141_716_79.
- 4 Acetylthiobutanoyl CoA + FAD + 2 H+ ⇌ 4 acetylthiobut 2 enoyl CoA + FADH2 in the cytosol. Acyl CoA dehydrogenase  4 acetylthiobutanoyl CoA, encoded by k141_766_113.
- 4 acetylthiobut 2 enoyl CoA + H2O ⇌ 3 Hydroxy 4 acetylthiobutanyl CoA in the cytosol. 3 hydroxyacyl CoA dehydratase  3 hydroxy 4 acetylthiobutanoyl CoA, encoded by k141_37_7 or k141_716_80.
- 3 hydroxy 11Z octadecenyl CoA + NAD+ → 3 oxo 11Z octadecenyl CoA + H+ + NADH in the cytosol. 3 hydroxyacyl CoA dehydrogenase  3 oxo  11Z  octadecenyl CoA, encoded by k141_716_80.
- 3 oxo 11Z octadecenyl CoA + CoA → Acetyl-CoA + Hexadecenoyl-CoA (n-C16:1CoA) in the cytosol. Acetyl CoA C acyltransferase  cis hexadec 9 enoyl CoA, encoded by k141_1164_174 or k141_716_79.
- S 3 hydroxy 9Z hexadecenyl CoA + NAD+ → 3 oxo 9Z hexadecenyl CoA + H+ + NADH in the cytosol. 3 hydroxyacyl CoA dehydrogenase  3 oxo  9Z  hexadecenyl CoA, encoded by k141_716_80.
- 3 oxo 9Z hexadecenyl CoA + CoA → Acetyl-CoA + Tetradecenoyl-CoA (n-C14:1CoA) in the cytosol. Acetyl CoA C acyltransferase  cis tetradec 7 enoyl CoA, encoded by k141_1164_174 or k141_716_79.
- S 3 hydroxy 7Z tetradecenyl CoA + NAD+ → 3 oxo 7Z tetradecenyl CoA + H+ + NADH in the cytosol. 3 hydroxyacyl CoA dehydrogenase  3 oxo  7Z  tetradecenyl CoA, encoded by k141_716_80.
- 3 oxo 7Z tetradecenyl CoA + CoA → Acetyl-CoA + Cis dodedec 5 enoyl CoA in the cytosol. Acetyl CoA C acyltransferase  cis dodedec 5 enoyl CoA  C121d5, encoded by k141_1164_174 or k141_716_79.
- S 3 hydroxy 5Z dodedecenyl CoA + NAD+ → 3 oxo 5Z dodedecenyl CoA + H+ + NADH in the cytosol. 3 hydroxyacyl CoA dehydrogenase  3 oxo  5Z  dodedecenyl CoA, encoded by k141_716_80.
- 3 oxo 5Z dodedecenyl CoA + CoA → Acetyl-CoA + 1-decanoyl-CoA in the cytosol. Acetyl CoA C acyltransferase  cis dec 3 enoyl CoA  C101d3, encoded by k141_1164_174 or k141_716_79.
- 1-decanoyl-CoA → Trans-Dec-2-enoyl-CoA + H+ in the cytosol. Decenyl coa cis trans isomerization  cis dec 3 enoyl CoA, encoded by k141_716_80.
- S 3 hydroxy 9Z octadecenyl CoA + NAD+ → 3 oxo 9Z octadecenyl CoA + H+ + NADH in the cytosol. 3 hydroxyacyl CoA dehydrogenase  3 oxo  9Z  octadecenyl CoA, encoded by k141_716_80.
- 3 oxo 9Z octadecenyl CoA + CoA → Acetyl-CoA + Cis hexadec 7 enoyl CoA in the cytosol. Acetyl CoA C acyltransferase  cis hexadec 7 enoyl CoA, encoded by k141_1164_174 or k141_716_79.
- S 3 hydroxy 7Z hexadecenyl CoA + NAD+ → 3 oxo 7Z hexadecenyl CoA + H+ + NADH in the cytosol. 3 hydroxyacyl CoA dehydrogenase  3 oxo  7Z  hexadecenyl CoA, encoded by k141_716_80.
- 3 oxo 7Z hexadecenyl CoA + CoA → Acetyl-CoA + Cis tetradec 5 enoyl CoATetradecenoyl CoA n C141d5CoA in the cytosol. Acetyl CoA C acyltransferase  cis tetradec 5 enoyl CoA, encoded by k141_1164_174 or k141_716_79.
- 3-hydroxy-(5Z)-dodecenoyl-CoA + NAD+ → 3 oxo 5Z tetradecenyl CoA + H+ + NADH in the cytosol. 3 hydroxyacyl CoA dehydrogenase  3 oxo  5Z  tetradecenyl CoA, encoded by k141_716_80.
- 3 oxo 5Z tetradecenyl CoA + CoA → Acetyl-CoA + Cis dodedec 3 enoyl CoAdodedecenoyl CoA n C121d3CoA in the cytosol. Acetyl CoA C acyltransferase  cis dodedec 3 enoyl CoA  C121d3, encoded by k141_1164_174 or k141_716_79.
- Cis dodedec 3 enoyl CoAdodedecenoyl CoA n C121d3CoA → Trans-Dodec-2-enoyl-CoA in the cytosol. Dodecenyl coa cis trans isomerization  cis dodec 3 enoyl CoA, encoded by k141_716_80.
- S 3 hydroxy 6Z octadecenyl CoA + NAD+ → 3 oxo 6Z octadecenyl CoA + H+ + NADH in the cytosol. 3 hydroxyacyl CoA dehydrogenase  3 oxo  6Z  octadecenyl CoA, encoded by k141_716_80.
- 3 oxo 6Z octadecenyl CoA + CoA → Acetyl-CoA + Cis hexadec 4 enoyl CoA in the cytosol. Acetyl CoA C acyltransferase  cis hexadec 4 enoyl CoA, encoded by k141_1164_174 or k141_716_79.
- S 3 hydroxy 4Z hexadecenyl CoA + NAD+ → 3 oxo 4Z hexadecenyl CoA + H+ + NADH in the cytosol. 3 hydroxyacyl CoA dehydrogenase  3 oxo  4Z  hexadecenyl CoA, encoded by k141_716_80.
- 3 oxo 4Z hexadecenyl CoA + CoA → Acetyl-CoA + Cis tetradec 2 enoyl CoATetradecenoyl CoA n C141 2Z CoA in the cytosol. Acetyl CoA C acyltransferase  cis tetradec 2 enoyl CoA, encoded by k141_1164_174 or k141_716_79.
- Cis tetradec 2 enoyl CoATetradecenoyl CoA n C141 2Z CoA ⇌ Trans-Tetradec-2-enoyl-CoA in the cytosol. Cis trans enoyl CoA isomerase  cis tetradec 2 enoyl CoA, no gene assigned.
- S 3 hydroxy 9Z 12Z octadecedienyl CoA + NAD+ → 3 oxo 9Z 12Z octadec dienyl CoA + H+ + NADH in the cytosol. 3 hydroxyacyl CoA dehydrogenase  3 oxo  9Z 12Z  octadec dienyl CoA, encoded by k141_716_80.
- 3 oxo 9Z 12Z octadec dienyl CoA + CoA → Acetyl-CoA + Cis cis hexadec 7 10 dienoyl CoA in the cytosol. Acetyl CoA C acyltransferase  cis cis hexadec 7 10 dienoyl CoA, encoded by k141_1164_174 or k141_716_79.
- 3-hydroxy-(7Z,10Z)-hexadecadienoyl-CoA + NAD+ → 3-oxo-(7Z,10Z)-hexadecadienoyl-CoA + H+ + NADH in the cytosol. 3 hydroxyacyl CoA dehydrogenase  3 oxo  7Z 10Z  hexadec dienyl CoA, encoded by k141_716_80.
- 3-oxo-(7Z,10Z)-hexadecadienoyl-CoA + CoA → Acetyl-CoA + Cis cis tetradec 5 8 dienoyl CoA in the cytosol. Acetyl CoA C acyltransferase  cis cis tetradec 5 8 dienoyl CoA, encoded by k141_1164_174 or k141_716_79.
- S 3 hydroxy 5Z 8Z tetradecedienyl CoA + NAD+ → 3 oxo 5Z 8Z tetradec dienyl CoA + H+ + NADH in the cytosol. 3 hydroxyacyl CoA dehydrogenase  3 oxo  5Z 8Z  tetradec dienyl CoA, encoded by k141_716_80.
- 3 oxo 5Z 8Z tetradec dienyl CoA + CoA → Acetyl-CoA + Cis cis dodedec 3 6 dienoyl CoA in the cytosol. Acetyl CoA C acyltransferase  cis cis dodedec 3 6 dienoyl CoA, encoded by k141_1164_174 or k141_716_79.
- Cis cis dodedec 3 6 dienoyl CoA → Trans cis dodedec 2 6 dienoyl CoA in the cytosol. Cis trans isomerization  cis trans isomerization  3Z 6Z dodec dienoyl CoA, encoded by k141_716_80.
- S 3 hydroxy 6Z dodedecenyl CoA + NAD+ → 3 oxo 6Z dodedecenyl CoA + H+ + NADH in the cytosol. 3 hydroxyacyl CoA dehydrogenase  3 oxo  6Z  dodedecenyl CoA, encoded by k141_716_80.
- 3 oxo 6Z dodedecenyl CoA + CoA → Acetyl-CoA + 4 cis decenoyl CoA in the cytosol. Acetyl CoA C acyltransferase  4 cis decenoyl CoA, encoded by k141_1164_174 or k141_716_79.
- 3 Hydroxy 4Z decenoyl CoA + NAD+ → 3 oxo 4Z decenoyl CoA + H+ + NADH in the cytosol. 3 hydroxyacyl CoA dehydrogenase  3 oxo  4Z  decenyl CoA, encoded by k141_716_80.
- H+ + Malonyl CoA → Acetyl-CoA + CO2 in the cytosol. Malonyl-CoA Decarboxylase cytoplasmic (EC 4.1.1.9), encoded by k141_1170_1 and k141_446_3.